Biosynthesis of antibiotics in Saccharomyces cerevisiae S288C (part 2 of 2)
Subsystem of yeast801 (daiki-ida/FastKnock), a genome-scale metabolic model of Saccharomyces cerevisiae S288C. It holds 282 reactions and 206 genes.

- acetate + ATP + coenzyme A => acetyl-CoA + AMP + diphosphate in the mitochondrion. acetyl-CoA synthetase (EC 6.2.1.1), encoded by ACS1 [YAL054C]. KEGG R00235.
- 2 acetyl-CoA => acetoacetyl-CoA + coenzyme A in the mitochondrion. acetyl-CoA C-acetyltransferase (EC 2.3.1.9), encoded by ERG10 [YPL028W].
- acetoacetyl-CoA + acetyl-CoA + H2O => 3-hydroxy-3-methylglutaryl-CoA + coenzyme A + H+ in the mitochondrion. hydroxymethylglutaryl CoA synthase (EC 2.3.3.10), encoded by ERG13 [YML126C]. KEGG R01978.
- acetyl-CoA + H2O + oxaloacetate => citrate + coenzyme A + H+ in the mitochondrion. citrate synthase (EC 2.3.3.1), encoded by CIT1 [YNR001C] or CIT3 [YPR001W]. PMID 9140965.
- citrate <=> cis-aconitate + H2O in the mitochondrion. citrate to cis-aconitate(3-) (EC 4.2.1.3), encoded by ACO1 [YLR304C]. PMID 21623372. KEGG R01325.
- cis-aconitate + H2O <=> isocitrate in the mitochondrion. cis-aconitate(3-) to isocitrate (EC 4.2.1.3), encoded by ACO1 [YLR304C]. PMID 21623372. KEGG R01900.
- isocitrate + NAD => 2-oxoglutarate + carbon dioxide + NADH in the mitochondrion. isocitrate dehydrogenase (NAD+) (EC 1.1.1.41), encoded by IDH1 [YNL037C] and IDH2 [YOR136W]. PMID 1644826. KEGG R00709.
- 2-oxoglutarate + H+ + lipoamide => carbon dioxide + S(8)-succinyldihydrolipoamide in the mitochondrion. oxoglutarate dehydrogenase (lipoamide) (EC 1.2.4.2, 1.8.1.4, 2.3.1.61), encoded by KGD2 [YDR148C] and LPD1 [YFL018C] and KGD1 [YIL125W]. PMID 10224250.
- coenzyme A + S(8)-succinyldihydrolipoamide => dihydrolipoamide + succinyl-CoA in the mitochondrion. oxoglutarate dehydrogenase (dihydrolipoamide S-succinyltransferase) (EC 1.2.4.2, 1.8.1.4, 2.3.1.61), encoded by KGD2 [YDR148C] and LPD1 [YFL018C] and KGD1 [YIL125W]. PMID 2178788.
- dihydrolipoamide + NAD => H+ + lipoamide + NADH in the mitochondrion. glycine-cleavage complex (lipoamide) (EC 1.2.4.2, 1.4.4.2, 1.8.1.4, 2.1.2.10, 2.3.1.61), encoded by (GCV3 [YAL044C] and GCV1 [YDR019C] and LPD1 [YFL018C] and GCV2 [YMR189W]) or (KGD2 [YDR148C] and LPD1 [YFL018C] and KGD1 [YIL125W]). KEGG R01698.
- H+ + L-glycine + lipoamide => carbon dioxide + S(8)-aminomethyldihydrolipoamide in the mitochondrion. glycine-cleavage complex (lipoamide) (EC 1.4.4.2, 1.8.1.4, 2.1.2.10), encoded by GCV3 [YAL044C] and GCV1 [YDR019C] and LPD1 [YFL018C] and GCV2 [YMR189W].
- S(8)-aminomethyldihydrolipoamide + THF => 5,10-methylenetetrahydrofolate + ammonium + dihydrolipoamide in the mitochondrion. glycine-cleavage system (lipoamide) (EC 1.4.4.2, 1.8.1.4, 2.1.2.10), encoded by GCV3 [YAL044C] and GCV1 [YDR019C] and LPD1 [YFL018C] and GCV2 [YMR189W].
- L-serine + THF <=> 5,10-methylenetetrahydrofolate + H2O + L-glycine in the mitochondrion. glycine hydroxymethyltransferase (EC 2.1.2.1), encoded by SHM1 [YBR263W]. PMID 22672422, 8852837. KEGG R00945.
- L-glycine + NAD + THF => 5,10-methylenetetrahydrofolate + ammonium + carbon dioxide + NADH in the mitochondrion. glycine cleavage system (EC 1.4.4.2, 1.8.1.4, 2.1.2.10), encoded by GCV3 [YAL044C] and GCV1 [YDR019C] and LPD1 [YFL018C] and GCV2 [YMR189W].
- H+ + L-glycine + lipoylprotein => carbon dioxide + S(8)-aminomethyldihydrolipoylprotein in the mitochondrion. glycine-cleavage complex (lipoylprotein) (EC 1.4.4.2, 1.8.1.4, 2.1.2.10), encoded by GCV3 [YAL044C] and GCV1 [YDR019C] and LPD1 [YFL018C] and GCV2 [YMR189W]. KEGG R03425.
- S(8)-aminomethyldihydrolipoylprotein + THF => 5,10-methylenetetrahydrofolate + ammonium + dihydrolipoylprotein in the mitochondrion. glycine-cleavage complex (lipoylprotein) (EC 1.4.4.2, 1.8.1.4, 2.1.2.10), encoded by GCV3 [YAL044C] and GCV1 [YDR019C] and LPD1 [YFL018C] and GCV2 [YMR189W].
- dihydrolipoylprotein + NAD => H+ + lipoylprotein + NADH in the mitochondrion. glycine-cleavage complex (lipoylprotein) (EC 1.4.4.2, 1.8.1.4, 2.1.2.10), encoded by GCV3 [YAL044C] and GCV1 [YDR019C] and LPD1 [YFL018C] and GCV2 [YMR189W]. KEGG R03815.
- ADP + phosphate + succinyl-CoA => ATP + coenzyme A + succinate in the mitochondrion. succinate-CoA ligase (ADP-forming) (EC 6.2.1.5), encoded by LSC2 [YGR244C] and LSC1 [YOR142W]. PMID 9874242. KEGG R00405.
- succinate + ubiquinone-6 <=> fumarate + ubiquinol-6 in the mitochondrion. succinate dehydrogenase (ubiquinone-6) (EC 1.3.5.1), encoded by (SDH4 [YDR178W] and SDH9 [YJL045W] and SDH3 [YKL141W] and SDH2 [YLL041C]) or (SDH4 [YDR178W] and SDH3 [YKL141W] and SDH1 [YKL148C] and SDH2 [YLL041C]). PMID 9929002.
- fumarate + H2O <=> (S)-malate in the mitochondrion. fumarase (EC 4.2.1.2), encoded by FUM1 [YPL262W]. PMID 9627400. KEGG R01082.
- (S)-malate + NAD <=> H+ + NADH + oxaloacetate in the mitochondrion. malate dehydrogenase (EC 1.1.1.37), encoded by MDH1 [YKL085W]. PMID 9175438. KEGG R00342.
- H2O + oxaloacetate + propionyl-CoA => 2-methylcitrate + coenzyme A + H+ in the mitochondrion. 2-methylcitrate synthase (EC 2.3.3.1), encoded by CIT3 [YPR001W]. PMID 16332871. KEGG R00931.
- 2-oxoglutarate + L-valine <=> 3-methyl-2-oxobutanoate + L-glutamate in the mitochondrion. valine transaminase, mitochondiral (EC 2.6.1.42), encoded by BAT1 [YHR208W]. PMID 9748245. KEGG R01214.
- L-glutamate + N(2)-acetyl-L-ornithine => N-acetyl-L-glutamate + ornithine in the mitochondrion. ornithine transacetylase (EC 2.3.1.1, 2.3.1.35), encoded by ARG7 [YMR062C].
- 2-oxoglutarate + acetyl-CoA + H2O => coenzyme A + H+ + homocitrate in the mitochondrion. homocitrate synthase (EC 2.3.3.14), encoded by LYS21 [YDL131W] or LYS20 [YDL182W].
- homocitrate <=> but-1-ene-1,2,4-tricarboxylic acid + H2O in the mitochondrion. 2-methylcitrate dehydratase (EC 4.2.1.36), encoded by LYS4 [YDR234W]. PMID 5908136. KEGG R03444.
- but-1-ene-1,2,4-tricarboxylic acid + H2O <=> homoisocitrate in the mitochondrion. homoacontinate hydratase (EC 4.2.1.36), encoded by LYS4 [YDR234W]. PMID 2507177. KEGG R04371.
- homoisocitrate + NAD => 2-oxoadipic acid + carbon dioxide + H+ + NADH in the mitochondrion. homoisocitrate dehydrogenase (EC 1.1.1.87), encoded by LYS12 [YIL094C]. PMID 10714900.
- isocitrate + NADP(+) => 2-oxoglutarate + carbon dioxide + NADPH in the mitochondrion. isocitrate dehydrogenase (EC 1.1.1.42), encoded by IDP1 [YDL066W]. PMID 1989987, 8099357. KEGG R00267.
- H2O + indol-3-ylacetaldehyde + NADP(+) => 2 H+ + indole-3-acetate + NADPH in the mitochondrion. aldehyde dehydrogenase (indole-3-acetaldehyde, NADP) (EC 1.2.1.5), encoded by ALD5 [YER073W] or ALD4 [YOR374W]. PMID 9675847.
- adenosine 3',5'-bismonophosphate + H2O => AMP + phosphate in the cytoplasm. 3',5'-bisphosphate nucleotidase (EC 3.1.3.7), encoded by MET22 [YOL064C]. PMID 7809627. KEGG R00188.
- H+ + 2 pyruvate => 2-acetyllactic acid + carbon dioxide in the mitochondrion. acetolactate synthase (EC 2.2.1.6), encoded by (ILV6 [YCL009C] and ILV2 [YMR108W]) or ILV2 [YMR108W]. PMID 8972574. KEGG R00006.
- 2-acetyllactic acid + H+ + NADPH => (R)-2,3-dihydroxy-3-methylbutanoate + NADP(+) in the mitochondrion. acetohydroxy acid isomeroreductase (EC 1.1.1.86), encoded by ILV5 [YLR355C]. PMID 8972574.
- (R)-2,3-dihydroxy-3-methylbutanoate => 3-methyl-2-oxobutanoate + H2O in the mitochondrion. dihydroxy-acid dehydratase (2,3-dihydroxy-3-methylbutanoate) (EC 4.2.1.9), encoded by ILV3 [YJR016C]. PMID 14576278. KEGG R04441.
- 3-oxooctadecanoyl-CoA + coenzyme A => acetyl-CoA + palmitoyl-CoA in the peroxisome. acetyl-CoA C-acyltransferase (palmitoyl-CoA) (EC 2.3.1.16), encoded by POT1 [YIL160C].
- acetyl-CoA + H2O + oxaloacetate => citrate + coenzyme A + H+ in the peroxisome. citrate synthase, peroxisomal (EC 2.3.3.16), encoded by CIT2 [YCR005C]. PMID 10587442.
- 3-oxohexacosanoyl-CoA + coenzyme A => acetyl-CoA + tetracosanoyl-CoA in the peroxisome. acetyl-CoA C-acyltransferase (tetracosanoyl-CoA) (EC 2.3.1.16), encoded by POT1 [YIL160C].
- 3-oxopalmitoyl-CoA + coenzyme A => acetyl-CoA + myristoyl-CoA in the peroxisome. acetyl-CoA C-acyltransferase (myristoyl-CoA) (EC 2.3.1.16), encoded by POT1 [YIL160C]. KEGG R03991.
- 3-oxotetradecanoyl-CoA + coenzyme A => acetyl-CoA + lauroyl-CoA in the peroxisome. acetyl-CoA C-acyltransferase (lauroyl-CoA) (EC 2.3.1.16), encoded by POT1 [YIL160C]. KEGG R03858.
- 3-oxodecanoyl-CoA + coenzyme A => acetyl-CoA + octanoyl-CoA in the peroxisome. acetyl-CoA C-acyltransferase (octanoyl-CoA) (EC 2.3.1.16), encoded by POT1 [YIL160C]. KEGG R03778.
- 3-oxolauroyl-CoA + coenzyme A => acetyl-CoA + decanoyl-CoA in the peroxisome. acetyl-CoA C-acyltransferase (decanoyl-CoA) (EC 2.3.1.16), encoded by POT1 [YIL160C]. KEGG R04742.
- acetate + ATP + coenzyme A => acetyl-CoA + AMP + diphosphate in the nucleus. acetyl-CoA synthetase nuclear (EC 6.2.1.1), encoded by ACS2 [YLR153C]. PMID 16857587. KEGG R00235.
- 2-oxoglutarate + acetyl-CoA + H2O => coenzyme A + H+ + homocitrate in the nucleus. homocitrate synthase (EC 2.3.3.14), encoded by LYS21 [YDL131W] or LYS20 [YDL182W]. KEGG R00271.
- AMP + H+ + H2O => ammonium + IMP in the cytoplasm. adenosine monophosphate deaminase (EC 3.5.4.6), encoded by AMD1 [YML035C].
- AMP + ATP => 2 ADP in the cytoplasm. adenylate kinase (EC 2.7.4.3), encoded by ADK1 [YDR226W]. KEGG R00127.
- AMP + ATP => 2 ADP in the mitochondrion. adenylate kinase (EC 2.7.4.10), encoded by ADK2 [YER170W]. KEGG R00127.
- AMP + GTP <=> ADP + GDP in the mitochondrion. adenylate kinase (GTP) (EC 2.7.4.10), encoded by ADK2 [YER170W].
- adenylo-succinate <=> AMP + fumarate in the cytoplasm. adenylosuccinate lyase (EC 4.3.2.2), encoded by ADE13 [YLR359W]. KEGG R01083.
- (N(omega)-L-arginino)succinic acid <=> fumarate + L-arginine in the cytoplasm. argininosuccinate lyase (EC 4.3.2.1), encoded by ARG4 [YHR018C]. KEGG R01086.
- fumarate + H2O <=> (S)-malate in the cytoplasm. fumarase, cytoplasmic (EC 4.2.1.2), encoded by FUM1 [YPL262W]. PMID 11585823, 20231875. KEGG R01082.
- H2O + L-arginine => ornithine + urea in the cytoplasm. arginase (EC 3.5.3.1), encoded by CAR1 [YPL111W].
- carbamoyl phosphate + ornithine => H+ + L-citrulline + phosphate in the cytoplasm. ornithine carbamoyltransferase (EC 2.1.3.3), encoded by ARG3 [YJL088W].
- ATP + L-aspartate + L-citrulline <=> (N(omega)-L-arginino)succinic acid + AMP + diphosphate + H+ in the cytoplasm. argininosuccinate synthase (EC 6.3.4.5), encoded by ARG1 [YOL058W]. PMID 35347. KEGG R01954.
- H+ + ornithine => carbon dioxide + putrescine in the cytoplasm. ornithine decarboxylase (EC 4.1.1.17), encoded by SPE1 [YKL184W].
- acetaldehyde + H+ + NADH => ethanol + NAD in the mitochondrion. mitochondrial alcohol dehydrogenase (EC 1.1.1.1), encoded by ADH4 [YGL256W] or ADH3 [YMR083W]. PMID 12499363. KEGG R00754.
- 2-methylbutanal + H+ + NADH => 2-methylbutanol + NAD in the mitochondrion. aldehyde dehydrogenase (2-methylbutanol, NAD) (EC 1.1.1.1), encoded by ADH4 [YGL256W] or ADH3 [YMR083W]. PMID 12499363.
- H+ + NADH + phenylacetaldehyde => 2-phenylethanol + NAD in the cytoplasm. aldehyde dehydrogenase (2-phenylethanol, NAD) (EC 1.1.1.-, 1.1.1.1, 1.1.1.284), encoded by ADH5 [YBR145W] or SFA1 [YDL168W] or ADH1 [YOL086C]. PMID 12702265. KEGG R02611.
- H+ + NADH + phenylacetaldehyde => 2-phenylethanol + NAD in the mitochondrion. aldehyde dehydrogenase (2-phenylethanol, NAD) (EC 1.1.1.1), encoded by ADH4 [YGL256W] or ADH3 [YMR083W]. PMID 12499363. KEGG R02611.
- H+ + NADPH + phenylacetaldehyde => 2-phenylethanol + NADP(+) in the cytoplasm. aldehyde dehydrogenase (2-phenylethanol, NADP) (EC 1.1.1.2), encoded by ADH7 [YCR105W] or ADH6 [YMR318C]. PMID 11742541, 12423374.
- acetaldehyde + H2O + NAD => acetate + 2 H+ + NADH in the mitochondrion. aldehyde dehydrogenase (acetylaldehyde, NAD) (EC 1.2.1.5), encoded by ALD4 [YOR374W]. PMID 15256563. KEGG R00710.
- H2O + indol-3-ylacetaldehyde + NAD => 2 H+ + indole-3-acetate + NADH in the mitochondrion. aldehyde dehydrogenase (indole-3-acetaldehyde, NAD) (EC 1.2.1.5), encoded by ALD4 [YOR374W]. KEGG R02678.
- 3-methylbutanal + H+ + NADH => isoamylol + NAD in the mitochondrion. aldehyde dehydrogenase (isoamyl alcohol, NAD) (EC 1.1.1.1), encoded by ADH4 [YGL256W] or ADH3 [YMR083W]. PMID 12499363. KEGG R05685.
- H+ + isobutyraldehyde + NADH => isobutanol + NAD in the mitochondrion. aldehyde dehydrogenase (isobutyl alcohol, NAD) (EC 1.1.1.1), encoded by ADH4 [YGL256W] or ADH3 [YMR083W]. PMID 12499363.
- H+ + indol-3-ylacetaldehyde + NADH => NAD + tryptophol in the mitochondrion. aldehyde dehydrogenase (tryptophol, NAD) (EC 1.1.1.1), encoded by ADH4 [YGL256W] or ADH3 [YMR083W]. PMID 12499363. KEGG R02679.
- 4-aminobutanal + H2O + NAD => gamma-aminobutyrate + 2 H+ + NADH in the mitochondrion. Aminobutyraldehyde dehydrogenase (EC 1.2.1.5), encoded by ALD4 [YOR374W]. KEGG R02549.
- ATP + L-aspartate => 4-phospho-L-aspartate + ADP in the cytoplasm. aspartate kinase (EC 2.7.2.4), encoded by HOM3 [YER052C]. PMID 9315655. KEGG R00480.
- 4-phospho-L-aspartate + H+ + NADPH => L-aspartate 4-semialdehyde + NADP(+) + phosphate in the cytoplasm. aspartate-semialdehyde dehydrogenase (EC 1.2.1.11), encoded by HOM2 [YDR158W]. PMID 2570346. KEGG R02291.
- H+ + L-aspartate 4-semialdehyde + NADH => L-homoserine + NAD in the cytoplasm. homoserine dehydrogenase (NADH) (EC 1.1.1.3), encoded by HOM6 [YJR139C]. PMID 8500624, 11341914. KEGG R01775.
- H+ + L-aspartate 4-semialdehyde + NADPH => L-homoserine + NADP(+) in the cytoplasm. homoserine dehydrogenase (NADP) (EC 1.1.1.3), encoded by HOM6 [YJR139C]. PMID 8500624. KEGG R01775.
- ergosta-5,7,22,24(28)-tetraen-3beta-ol + H+ + NADPH => ergosterol + NADP(+) in the endoplasmic reticulum. C-s24 sterol reductase (EC 1.3.1.71), encoded by ERG4 [YGL012W]. KEGG R05641.
- 4-hydroxybenzoate + nonaprenyl diphosphate <=> diphosphate + 2 H+ + nonaprenyl 4-hydroxybenzoate in the cytoplasm. CAAX farnesyltransferase (EC 2.5.1.58), encoded by RAM1 [YDL090C] and RAM2 [YKL019W]. PMID 1763050. KEGG R07273.
- 2 hydrogen peroxide => 2 H2O + oxygen in the cytoplasm. catalase (EC 1.11.1.6), encoded by CTT1 [YGR088W]. PMID 3536508.
- 2 hydrogen peroxide => 2 H2O + oxygen in the peroxisome. catalase (EC 1.11.1.6), encoded by CTA1 [YDR256C]. PMID 9931255.
- citrate <=> cis-aconitate + H2O in the cytoplasm. citrate to cis-aconitate(3-), cytoplasmic (EC 4.2.1.3), encoded by ACO1 [YLR304C]. PMID 15975908. KEGG R01325.
- cis-aconitate + H2O <=> isocitrate in the cytoplasm. cis-aconitate(3-) to isocitrate (EC 4.2.1.3), encoded by ACO1 [YLR304C]. PMID 15975908.
- hydrogen sulfide + O-acetyl-L-serine => acetate + H+ + L-cysteine in the cytoplasm. cysteine synthase (EC 2.5.1.47, 2.5.1.49), encoded by MET17 [YLR303W]. PMID 21623372, 7765825. KEGG R00897.
- formaldehyde + glutathione + NAD => H+ + NADH + S-formylglutathione in the cytoplasm. formaldehyde dehydrogenase (EC 1.1.1.-, 1.1.1.1, 1.1.1.284), encoded by SFA1 [YDL168W].
- ATP + D-fructose => ADP + D-fructose 6-phosphate + H+ in the cytoplasm. hexokinase (D-fructose:ATP) (EC 2.7.1.1), encoded by HXK1 [YFR053C] or HXK2 [YGL253W]. KEGG R00760.
- ATP + D-glucose => ADP + D-glucose 6-phosphate + H+ in the cytoplasm. hexokinase (D-glucose:ATP) (EC 2.7.1.1, 2.7.1.2), encoded by GLK1 [YCL040W] or HXK1 [YFR053C] or HXK2 [YGL253W]. PMID 6394965. KEGG R00299.
- D-glucose 6-phosphate => 1D-myo-inositol 1-phosphate in the cytoplasm. myo-inositol-1-phosphate synthase (EC 5.5.1.4), encoded by INO1 [YJL153C].
- D-glucose 6-phosphate <=> D-glucose 1-phosphate in the cytoplasm. phosphoglucomutase (EC 5.4.2.2), encoded by PGM2 [YMR105C] or PGM1 [YKL127W]. PMID 18042468, 8119301. KEGG R08639.
- D-glucose 1-phosphate + H+ + UTP <=> diphosphate + UDP-D-glucose in the cytoplasm. UTP-glucose-1-phosphate uridylyltransferase (EC 2.7.7.9), encoded by UGP1 [YKL035W]. PMID 7588797. KEGG R00289.
- UDP-D-glucose <=> UDP-D-galactose in the cytoplasm. UDPglucose 4-epimerase (EC 5.1.3.2, 5.1.3.3), encoded by GAL10 [YBR019C].
- ATP + D-mannose => ADP + D-mannose 6-phosphate + H+ in the cytoplasm. hexokinase (D-mannose:ATP) (EC 2.7.1.1), encoded by HXK1 [YFR053C] or HXK2 [YGL253W]. KEGG R01326.
- D-mannose 1-phosphate <=> D-mannose 6-phosphate in the cytoplasm. phosphomannomutase (EC 5.4.2.8), encoded by SEC53 [YFL045C]. KEGG R01818.
- isocitrate + NADP(+) => 2-oxoglutarate + carbon dioxide + NADPH in the peroxisome. isocitrate dehydrogenase (NADP+), peroxisomal (EC 1.1.1.42), encoded by IDP3 [YNL009W]. PMID 9175438. KEGG R00267.
- 2-oxoglutarate + L-aspartate <=> L-glutamate + oxaloacetate in the peroxisome. aspartate transaminase (EC 2.6.1.1), encoded by AAT2 [YLR027C]. PMID 9288922. KEGG R00355.
- 3-(4-hydroxyphenyl)pyruvate + L-glutamate => 2-oxoglutarate + L-tyrosine in the peroxisome. tyrosine transaminase (EC 2.6.1.1), encoded by AAT2 [YLR027C]. KEGG R00734.
- 2-oxoglutarate + erythro-4-hydroxy-L-glutamic acid => 4-hydroxy-2-oxoglutarate + L-glutamate in the peroxisome. L-erythro-4-hydroxyglutamate:2-oxoglutarate aminotransferase (EC 2.6.1.1), encoded by AAT2 [YLR027C].
- (S)-malate + NAD <=> H+ + NADH + oxaloacetate in the peroxisome. malate dehydrogenase, peroxisomal (EC 1.1.1.37), encoded by MDH3 [YDL078C]. PMID 9175438. KEGG R00342.
- ATP + coenzyme A + itaconate <=> ADP + itaconyl-CoA + phosphate in the mitochondrion. itaconate-CoA ligase (ADP-forming) (EC 6.2.1.5), encoded by LSC2 [YGR244C] and LSC1 [YOR142W]. PMID 9874242. KEGG R02404.
- L-allothreonine => acetaldehyde + L-glycine in the cytoplasm. L-allo-threonine aldolase (EC 4.1.2.48), encoded by GLY1 [YEL046C]. PMID 9151955. KEGG R06171.
- 1-pyrroline-3-hydroxy-5-carboxylic acid + 2 H+ + NADPH => L-proline + NADP(+) in the cytoplasm. L-hydroxyproline reductase (NADP) (EC 1.5.1.2), encoded by PRO3 [YER023W]. KEGG R03293.
- L-threonine => 2-oxobutanoate + ammonium in the cytoplasm. L-threonine deaminase (EC 4.3.1.17, 4.3.1.19), encoded by CHA1 [YCL064C]. PMID 1628804.
- L-threonine => 2-oxobutanoate + ammonium in the mitochondrion. L-threonine deaminase (EC 4.3.1.19), encoded by ILV1 [YER086W]. PMID 3289762.
- 2-oxobutanoate + H+ + pyruvate => (S)-2-acetyl-2-hydroxybutanoate + carbon dioxide in the mitochondrion. 2-aceto-2-hydroxybutanoate synthase (EC 2.2.1.6), encoded by (ILV6 [YCL009C] and ILV2 [YMR108W]) or ILV2 [YMR108W]. PMID 8972574. KEGG R08648.
- (S)-2-acetyl-2-hydroxybutanoate + H+ + NADPH => (2R,3R)-2,3-dihydroxy-3-methylpentanoate + NADP(+) in the mitochondrion. ketol-acid reductoisomerase (2-aceto-2-hydroxybutanoate) (EC 1.1.1.86), encoded by ILV5 [YLR355C]. PMID 3027658.
- (2R,3R)-2,3-dihydroxy-3-methylpentanoate => (S)-3-methyl-2-oxopentanoate + H2O in the mitochondrion. dihydroxy-acid dehydratase (2,3-dihydroxy-3-methylpentanoate) (EC 4.2.1.9), encoded by ILV3 [YJR016C]. PMID 14576278. KEGG R05070.
- (S)-2,3-epoxysqualene => lanosterol in the cytoplasm. lanosterol synthase (EC 5.4.99.7), encoded by ERG7 [YHR072W]. KEGG R03199.
- 2 H+ + lanosterol + 3 NADPH + 3 oxygen => 4,4-dimethyl-5alpha-cholesta-8,14,24-trien-3beta-ol + formate + 4 H2O + 3 NADP(+) in the cytoplasm. cytochrome P450 lanosterol 14-alpha-demethylase (NADP) (EC 1.14.13.70, 1.6.2.4), encoded by ERG11 [YHR007C] and NCP1 [YHR042W]. PMID 10622712. KEGG R05640.
- 4,4-dimethyl-5alpha-cholesta-8,14,24-trien-3beta-ol + H+ + NADPH => 14-demethyllanosterol + NADP(+) in the cytoplasm. C-14 sterol reductase (EC 1.3.1.70), encoded by ERG24 [YNL280C]. KEGG R05639.
- 14-demethyllanosterol + 3 H+ + 3 NADPH + 3 oxygen => 4beta-methylzymosterol-4alpha-carboxylic acid + 4 H2O + 3 NADP(+) in the cytoplasm. C-4 sterol methyl oxidase (4,4-dimethylzymosterol) (EC 1.14.13.72), encoded by ERG25 [YGR060W]. KEGG R07509.
- 4beta-methylzymosterol-4alpha-carboxylic acid + NAD => 3-dehydro-4-methylzymosterol + carbon dioxide + H+ + NADH in the cytoplasm. C-3 sterol dehydrogenase (4-methylzymosterol) (EC 1.1.1.170), encoded by ERG26 [YGL001C].
- 3-dehydro-4-methylzymosterol + H+ + NADPH => 4alpha-methylzymosterol + NADP(+) in the cytoplasm. C-3 sterol keto reductase (4-methylzymosterol) (EC 1.1.1.270), encoded by ERG27 [YLR100W]. KEGG R07495.
- 4alpha-methylzymosterol + H+ + NADPH + oxygen => H2O + NADP(+) + zymosterol intermediate 1a in the cytoplasm. C-4 methyl sterol oxidase (EC 1.14.13.72), encoded by ERG25 [YGR060W].
- H+ + NADPH + oxygen + zymosterol intermediate 1a => 2 H2O + NADP(+) + zymosterol intermediate 1b in the cytoplasm. C-4 methyl sterol oxidase (EC 1.14.13.72), encoded by ERG25 [YGR060W].
- H+ + NADPH + oxygen + zymosterol intermediate 1b => H2O + NADP(+) + zymosterol intermediate 1c in the cytoplasm. C-4 methyl sterol oxidase (EC 1.14.13.72), encoded by ERG25 [YGR060W]. PMID 22194828.
- malonyl-CoA + ACP1 <=> carboxyacetyl-ACP + coenzyme A in the mitochondrion. malonyl-CoA-ACP transacylase (EC 2.3.1.39), encoded by ACP1 [YKL192C] and MCT1 [YOR221C]. PMID 15387819. KEGG R01626.
- ATP + dADP => ADP + dATP in the cytoplasm. nucleoside diphosphate kinase (EC 2.7.4.6), encoded by YNK1 [YKL067W]. KEGG R01137.
- ATP + dCDP => ADP + dCTP in the cytoplasm. nucleoside diphosphate kinase (EC 2.7.4.6), encoded by YNK1 [YKL067W]. KEGG R02326.
- ATP + dGDP => ADP + dGTP in the cytoplasm. nucleoside diphosphate kinase (EC 2.7.4.6), encoded by YNK1 [YKL067W]. KEGG R01857.
- ATP + dTDP => ADP + dTTP in the cytoplasm. nucleoside diphosphate kinase (EC 2.7.4.6), encoded by YNK1 [YKL067W]. KEGG R02093.
- ATP + GDP => ADP + GTP in the cytoplasm. nucleoside diphosphate kinase (EC 2.7.4.6), encoded by YNK1 [YKL067W]. KEGG R00330.
- ATP + IDP => ADP + ITP in the cytoplasm. nucleoside diphosphate kinase (EC 2.7.4.6), encoded by YNK1 [YKL067W]. KEGG R00722.
- ATP + dIDP <=> ADP + dITP in the cytoplasm. nucleoside diphosphate kinase (EC 2.7.4.6), encoded by YNK1 [YKL067W]. KEGG R03530.
- ATP + dUDP <=> ADP + dUTP in the cytoplasm. nucleoside diphosphate kinase (EC 2.7.4.6), encoded by YNK1 [YKL067W]. KEGG R02331.
- ATP + UDP => ADP + UTP in the cytoplasm. nucleoside-diphosphate kinase (ATP:UDP) (EC 2.7.4.6), encoded by YNK1 [YKL067W]. KEGG R00156.
- H+ + N-acetyl-alpha-D-glucosamine 1-phosphate + UTP <=> diphosphate + UDP-N-acetyl-alpha-D-glucosamine in the cytoplasm. UDP-N-acetylglucosamine diphosphorylase (EC 2.7.7.23), encoded by QRI1 [YDL103C]. PMID 16408321. KEGG R00416.
- N-acetyl-D-glucosamine 6-phosphate <=> N-acetyl-alpha-D-glucosamine 1-phosphate in the cytoplasm. phosphoacetylglucosamine mutase (EC 5.4.2.3), encoded by PCM1 [YEL058W]. PMID 8174553. KEGG R08193.
- ATP + L-aspartate + phosphoribosyl-carboxy-aminoimidazole => 5'-phosphoribosyl-4-(N-succinocarboxamide)-5-aminoimidazole + ADP + H+ + phosphate in the cytoplasm. phosphoribosyl amino imidazolesuccinocarbozamide synthetase (EC 6.3.2.6), encoded by ADE1 [YAR015W]. KEGG R04591.
- 5'-phosphoribosyl-4-(N-succinocarboxamide)-5-aminoimidazole => AICAR + fumarate in the cytoplasm. adenylosuccinate lyase (AICAR) (EC 4.3.2.2), encoded by ADE13 [YLR359W]. KEGG R04559.
- FAD + L-proline => 1-pyrroline-5-carboxylate + FADH2 in the mitochondrion. proline oxidase (NAD) (EC 1.5.5.2), encoded by PUT1 [YLR142W].
- 1-pyrroline-5-carboxylate + 2 H+ + NADPH => L-proline + NADP(+) in the cytoplasm. pyrroline-5-carboxylate reductase (EC 1.5.1.2), encoded by PRO3 [YER023W].
- coenzyme A + NAD + pyruvate => acetyl-CoA + carbon dioxide + NADH in the mitochondrion. pyruvate dehydrogenase (EC 1.2.4.1, 1.8.1.4, 2.3.1.12), encoded by PDB1 [YBR221C] and PDA1 [YER178W] and LPD1 [YFL018C] and PDX1 [YGR193C] and LAT1 [YNL071W]. PMID 8433986. KEGG R00209.
- H+ + NADH + oxygen + squalene => (S)-2,3-epoxysqualene + H2O + NAD in the endoplasmic reticulum. squalene epoxidase (NAD) (EC 1.14.14.17), encoded by ERG1 [YGR175C]. PMID 10622712.
- H+ + NADPH + oxygen + squalene => (S)-2,3-epoxysqualene + H2O + NADP(+) in the endoplasmic reticulum. squalene epoxidase (NADP) (EC 1.14.14.17), encoded by ERG1 [YGR175C]. PMID 10622712. KEGG R02874.
- ATP + H+ + sulphate => 5'-adenylyl sulfate + diphosphate in the cytoplasm. sulfate adenylyltransferase (EC 2.7.7.4), encoded by MET3 [YJR010W]. PMID 197388. KEGG R00529.
- 5,10-methenyl-THF + H2O => 5-formyltetrahydrofolic acid + H+ in the mitochondrion. tetrahydrofolate aminomethyltransferase (EC 1.4.4.2, 1.8.1.4, 2.1.2.10), encoded by GCV3 [YAL044C] and GCV1 [YDR019C] and LPD1 [YFL018C] and GCV2 [YMR189W].
- L-threonine => acetaldehyde + L-glycine in the cytoplasm. threonine aldolase (EC 4.1.2.48), encoded by GLY1 [YEL046C]. PMID 9151955. KEGG R00751.
- H+ + NADPH + acetoacetyl-ACP => NADP(+) + 3-hydroxybutanoyl-ACP in the mitochondrion. 3-oxoacyl-ACP reductase (3-hydroxybutanoyl-ACP) (EC 1.1.1.100), encoded by OAR1 [YKL055C]. PMID 9388293.
- H+ + NADPH + 3-oxo-hexanoyl-ACP => NADP(+) + 3-hydroxyhexanoyl-ACP in the mitochondrion. 3-oxoacyl-ACP reductase (3-hydroxyhexanoyl-ACP) (EC 1.1.1.100), encoded by OAR1 [YKL055C]. PMID 9388293.
- H+ + NADPH + 3-oxo-octanoyl-ACP => NADP(+) + 3-hydroxyoctanoyl-ACP in the mitochondrion. 3-oxoacyl-ACP reductase (3-hydroxyoctanoyl-ACP) (EC 1.1.1.100), encoded by OAR1 [YKL055C]. PMID 9388293.
- coenzyme A + acetoacetyl-CoA => 2 acetyl-CoA in the peroxisome. acetyl-CoA C-acyltransferase (acetyl-CoA) (EC 2.3.1.16), encoded by POT1 [YIL160C]. PMID 12697341.
- coenzyme A + 3-oxohexanoyl-CoA => acetyl-CoA + butanoyl-CoA in the peroxisome. acetyl-CoA C-acyltransferase (butanoyl-CoA) (EC 2.3.1.16), encoded by POT1 [YIL160C]. PMID 12697341.
- coenzyme A + 3-oxooctanoyl-CoA => acetyl-CoA + hexanoyl-CoA in the peroxisome. acetyl-CoA C-acyltransferase (hexanoyl-CoA) (EC 2.3.1.16), encoded by POT1 [YIL160C]. PMID 12697341.
- coenzyme A + 3-oxoicosanoyl-CoA => acetyl-CoA + stearoyl-CoA in the peroxisome. acetyl-CoA C-acyltransferase (stearoyl-CoA) (EC 2.3.1.16), encoded by POT1 [YIL160C]. PMID 12697341.
- coenzyme A + 3-oxodocosanoyl-CoA => acetyl-CoA + icosanoyl-CoA in the peroxisome. acetyl-CoA C-acyltransferase (icosanoyl-CoA) (EC 2.3.1.16), encoded by POT1 [YIL160C]. PMID 12697341.
- coenzyme A + 3-oxotetracosanoyl-CoA => acetyl-CoA + docosanoyl-CoA in the peroxisome. acetyl-CoA C-acyltransferase (docosanoyl-CoA) (EC 2.3.1.16), encoded by POT1 [YIL160C]. PMID 12697341.
- coenzyme A + 3-oxo-cis-hexadec-9-enoyl-CoA => acetyl-CoA + cis-tetradec-7-enoyl-CoA in the peroxisome. acetyl-CoA C-acyltransferase (cis-tetradec-7-enoyl-CoA) (EC 2.3.1.16), encoded by POT1 [YIL160C]. PMID 12697341.
- coenzyme A + 3-oxo-cis-tetradec-7-enoyl-CoA => acetyl-CoA + cis-dodec-5-enoyl-CoA in the peroxisome. acetyl-CoA C-acyltransferase (cis-dodec-5-enoyl-CoA) (EC 2.3.1.16), encoded by POT1 [YIL160C]. PMID 12697341.
- coenzyme A + 3-oxo-cis-dodec-5-enoyl-CoA => acetyl-CoA + cis-dec-3-enoyl-CoA in the peroxisome. acetyl-CoA C-acyltransferase (cis-dec-3-enoyl-CoA) (EC 2.3.1.16), encoded by POT1 [YIL160C]. PMID 12697341.
- coenzyme A + 3-oxo-cis-octadec-9-enoyl-CoA => acetyl-CoA + cis-hexadec-7-enoyl-CoA in the peroxisome. acetyl-CoA C-acyltransferase (cis-hexadec-7-enoyl-CoA) (EC 2.3.1.16), encoded by POT1 [YIL160C]. PMID 12697341.
- coenzyme A + 3-oxo-cis-hexadec-7-enoyl-CoA => acetyl-CoA + cis-tetradec-5-enoyl-CoA in the peroxisome. acetyl-CoA C-acyltransferase (cis-tetradec-5-enoyl-CoA) (EC 2.3.1.16), encoded by POT1 [YIL160C]. PMID 12697341.
- coenzyme A + 3-oxo-cis-tetradec-5-enoyl-CoA => acetyl-CoA + cis-dodec-3-enoyl-CoA in the peroxisome. acetyl-CoA C-acyltransferase (cis-dodec-3-enoyl-CoA) (EC 2.3.1.16), encoded by POT1 [YIL160C]. PMID 12697341.